One subsystem of Path2Models BMID000000142247, a genome-scale metabolic model of Phaeobacter gallaeciensis (strain 2.10): 1 reaction and 2 genes.
The model assigns no subsystems; reactions are grouped by the KEGG pathway of their KEGG reaction, so a group may be only a fragment of its pathway. Arrows are two-way because the pipeline did not curate directions.

reaction | equation | compartment | EC | gene rule | PMID
(5-Glutamyl)-peptide:amino-acid 5-glutamyltransferase | H(+) + an L-amino acid + leukotriene C4 <=> 5-L-glutamyl amino acid + leukotriene D4 | intracellular | 2.3.2.2 | PGA2_c26250 or PGA2_c31480 | -

Genes: PGA2_c26250, PGA2_c31480

Subsystem: Arachidonic acid metabolism